One subsystem of AGORA2 Enterococcus faecium E1007, a genome-scale metabolic model of Enterococcus faecium E1007, version 2.01: 159 reactions and 193 genes.

- 1,2-Diacyl-sn-glycerol (dioctadecanoyl, n-C18:0) [extracellular space] => 1,2-Diacyl-sn-glycerol (dioctadecanoyl, n-C18:0) [cytosol]. 1,2 diacylglycerol transport (extracellular to cytoplasm, n-C18:0), no gene assigned.
- 1,5-Diaminopentane [cytosol] => 1,5-Diaminopentane [extracellular space]. 1,5-Diaminopentane (cadaverine) export, no gene assigned.
- 2-Oxobutanoate [extracellular space] + H+ [extracellular space] <=> 2-Oxobutanoate [cytosol] + H+ [cytosol]. 2-Oxobutanoate transport via proton symport, reversible, no gene assigned.
- Acetaldehyde [extracellular space] <=> Acetaldehyde [cytosol]. Acetaldehyde Reversible Transport, no gene assigned.
- N-acetyl-D-glucosamine [extracellular space] + H+ [extracellular space] => N-acetyl-D-glucosamine [cytosol] + H+ [cytosol]. N-acetylglucosamine transport via proton symport irreversible, no gene assigned.
- N-acetyl-D-glucosamine [extracellular space] + Phosphoenolpyruvate [cytosol] => N-acetyl-D-glucosamine 6-phosphate(2-) [cytosol] + Pyruvate [cytosol]. N-Acetyl-D-glucosamine transport via PEP:Pyr PTS (EC 2.7.1.69), encoded by OGO_RS14805 and OGO_RS14805 and unknown gene and OGO_RS05755.
- (R)-Acetoin [extracellular space] <=> (R)-Acetoin [cytosol]. R acetoin diffusion, no gene assigned.
- Acetate [extracellular space] <=> Acetate [cytosol]. acetate transporter, no gene assigned.
- Adenosine [extracellular space] + H+ [extracellular space] <=> Adenosine [cytosol] + H+ [cytosol]. Adenosine Transport Cnt3, no gene assigned.
- L-alanyl-L-aspartate [extracellular space] + ATP [cytosol] + H2O [cytosol] => ADP [cytosol] + L-alanyl-L-aspartate [cytosol] + H+ [cytosol] + phosphate [cytosol]. L-alanyl-L-aspartate transport via ABC system, encoded by (OGO_RS04390 or OGO_RS13880 or OGO_RS14215) or (OGO_RS04380 or OGO_RS13870 or OGO_RS14225) or (OGO_RS04385 or OGO_RS14220 or OGO_RS13885) or (OGO_RS14235 or OGO_RS04365 or OGO_RS13865).
- L-alanyl-L-glutamine [extracellular space] + ATP [cytosol] + H2O [cytosol] => ADP [cytosol] + L-alanyl-L-glutamine [cytosol] + H+ [cytosol] + phosphate [cytosol]. L-alanyl-L-glutamine transport via ABC system, encoded by (OGO_RS04390 or OGO_RS14215 or OGO_RS13880) or (OGO_RS13870 or OGO_RS04380 or OGO_RS14225) or (OGO_RS14220 or OGO_RS13885 or OGO_RS04385) or (OGO_RS14235 or OGO_RS13865 or OGO_RS04365).
- L-alanyl-L-glutamate [extracellular space] + ATP [cytosol] + H2O [cytosol] => ADP [cytosol] + L-alanyl-L-glutamate [cytosol] + H+ [cytosol] + phosphate [cytosol]. L-alanyl-L-glutamate transport via ABC system, encoded by (OGO_RS04390 or OGO_RS14215 or OGO_RS13880) or (OGO_RS14225 or OGO_RS13870 or OGO_RS04380) or (OGO_RS14220 or OGO_RS13885 or OGO_RS04385) or (OGO_RS04365 or OGO_RS13865 or OGO_RS14235).
- L-alanylglycine [extracellular space] + ATP [cytosol] + H2O [cytosol] => ADP [cytosol] + L-alanylglycine [cytosol] + H+ [cytosol] + phosphate [cytosol]. L-alanylglycine transport via ABC system, encoded by (OGO_RS04390 or OGO_RS14215 or OGO_RS13880) or (OGO_RS14225 or OGO_RS04380 or OGO_RS13870) or (OGO_RS14220 or OGO_RS13885 or OGO_RS04385) or (OGO_RS14235 or OGO_RS13865 or OGO_RS04365).
- L-alanyl-L-histidine [extracellular space] + ATP [cytosol] + H2O [cytosol] => ADP [cytosol] + L-alanyl-L-histidine [cytosol] + H+ [cytosol] + phosphate [cytosol]. L-alanyl-L-histidine transport via ABC system, encoded by (OGO_RS13880 or OGO_RS14215 or OGO_RS04390) or (OGO_RS04380 or OGO_RS13870 or OGO_RS14225) or (OGO_RS13885 or OGO_RS14220 or OGO_RS04385) or (OGO_RS04365 or OGO_RS13865 or OGO_RS14235).
- L-alanyl-L-leucine [extracellular space] + ATP [cytosol] + H2O [cytosol] => ADP [cytosol] + L-alanyl-L-leucine [cytosol] + H+ [cytosol] + phosphate [cytosol]. L-alanyl-L-leucine transport via ABC system, encoded by (OGO_RS04390 or OGO_RS13880 or OGO_RS14215) or (OGO_RS14225 or OGO_RS04380 or OGO_RS13870) or (OGO_RS13885 or OGO_RS14220 or OGO_RS04385) or (OGO_RS04365 or OGO_RS13865 or OGO_RS14235).
- L-alanine [extracellular space] <=> L-alanine [cytosol]. Transport of Alanine via Pat4, encoded by 1138888.3.1655.peg or 1138888.3.1965.peg or 1138888.3.2112.peg.
- L-alanyl-L-threonine [extracellular space] + ATP [cytosol] + H2O [cytosol] => ADP [cytosol] + L-alanyl-L-threonine [cytosol] + H+ [cytosol] + phosphate [cytosol]. L-alanyl-L-threonine transport via ABC system, encoded by (OGO_RS13880 or OGO_RS14215 or OGO_RS04390) or (OGO_RS14225 or OGO_RS13870 or OGO_RS04380) or (OGO_RS04385 or OGO_RS14220 or OGO_RS13885) or (OGO_RS14235 or OGO_RS04365 or OGO_RS13865).
- Arbutin [extracellular space] + Phosphoenolpyruvate [cytosol] => Arbutin 6-phosphate [cytosol] + Pyruvate [cytosol]. arbutin transport via PEP:Pyr PTS, encoded by (OGO_RS13215 or OGO_RS11585) and unknown gene and OGO_RS05755 and (OGO_RS11585 or OGO_RS13215) and (OGO_RS13215 or OGO_RS11585).
- L-arabinose [extracellular space] + ATP [cytosol] + H2O [cytosol] => ADP [cytosol] + L-arabinose [cytosol] + H+ [cytosol] + phosphate [cytosol]. L-arabinose transport via ABC system (EC 3.6.3.17), encoded by ((OGO_RS15775 or OGO_RS16115) and (OGO_RS16110 or OGO_RS15765) and (OGO_RS15770 or OGO_RS16105)) or OGO_RS04440 or OGO_RS07065 or OGO_RS07070.
- L-arabinose [extracellular space] + H+ [extracellular space] <=> L-arabinose [cytosol] + H+ [cytosol]. L-arabinose transport via proton symport, encoded by OGO_RS04085.
- L-arginine [extracellular space] + H+ [extracellular space] => L-arginine [cytosol] + H+ [cytosol]. L arginine transport in via proton symport, no gene assigned.
- L-arginine [extracellular space] + Ornithine [cytosol] <=> L-arginine [cytosol] + Ornithine [extracellular space]. Y+Lat2 Utilized Transport, encoded by 1138888.3.1645.peg or 1138888.3.1755.peg or 1138888.3.624.peg.
- Arsenobetaine [extracellular space] + ATP [cytosol] + H2O [cytosol] => ADP [cytosol] + Arsenobetaine [cytosol] + H+ [cytosol] + phosphate [cytosol]. arsenobetaine transport in via ABC system, encoded by OGO_RS03930 and OGO_RS03925 and OGO_RS03930.
- ATP [cytosol] + Biotin [extracellular space] + H2O [cytosol] => ADP [cytosol] + Biotin [cytosol] + H+ [cytosol] + phosphate [cytosol]. Biotin transport via ABC system, encoded by 1138888.3.2136_16.peg.
- calcium(2+) [extracellular space] + H+ [cytosol] => calcium(2+) [cytosol] + H+ [extracellular space]. Calcium transport via proton antiport, irreversible, no gene assigned.
- ATP [cytosol] + Cadmium [cytosol] + H2O [cytosol] => ADP [cytosol] + Cadmium [extracellular space] + H+ [cytosol] + phosphate [cytosol]. cadmium transport out via ABC system (EC 3.6.3.3, 3.6.3.46), encoded by OGO_RS05895 or OGO_RS07200 or OGO_RS10090 or OGO_RS10095 or OGO_RS10120.
- Cadmium [cytosol] + H+ [extracellular space] + potassium [extracellular space] <=> Cadmium [extracellular space] + H+ [cytosol] + potassium [cytosol]. cadmium transport out via antiport, reversible, encoded by OGO_RS05655.
- potassium [extracellular space] <=> potassium [cytosol]. potassium transport via uniport reversible (facilitated diffusion), no gene assigned.
- H+ [extracellular space] + potassium [cytosol] => H+ [cytosol] + potassium [extracellular space]. potassium proton antiporter irreversible, encoded by OGO_RS10885 or OGO_RS05635.
- H+ [extracellular space] + potassium [extracellular space] + Zinc [cytosol] <=> H+ [cytosol] + potassium [cytosol] + Zinc [extracellular space]. Zinc transport out via antiport, encoded by OGO_RS05655.
- ATP [cytosol] + H2O [cytosol] + Zinc [extracellular space] => ADP [cytosol] + H+ [cytosol] + phosphate [cytosol] + Zinc [cytosol]. zinc transport via ABC system (EC 3.6.3.5), encoded by OGO_RS15005 and unknown gene and OGO_RS15000.
- cellobiose [extracellular space] + Phosphoenolpyruvate [cytosol] => 6-Phospho-beta-D-glucosyl-(1,4)-D-glucose [cytosol] + Pyruvate [cytosol]. cellobiose transport via PEPPyr PTS, encoded by ((OGO_RS12945 or OGO_RS16070 or OGO_RS05410) and (OGO_RS16080 or OGO_RS03980 or OGO_RS12960 or OGO_RS05415 or OGO_RS06325 or OGO_RS11570 or OGO_RS04000 or OGO_RS06050 or OGO_RS12940 or OGO_RS06100)) or (OGO_RS16060 or OGO_RS05405 or OGO_RS12950 or OGO_RS10630).
- ATP [cytosol] + L-cysteinylglycine [extracellular space] + H2O [cytosol] => ADP [cytosol] + L-cysteinylglycine [cytosol] + H+ [cytosol] + phosphate [cytosol]. L-cysteinylglycine transport via ABC system, encoded by (OGO_RS04390 or OGO_RS13880 or OGO_RS14215) or (OGO_RS04380 or OGO_RS13870 or OGO_RS14225) or (OGO_RS04385 or OGO_RS14220 or OGO_RS13885) or (OGO_RS13865 or OGO_RS04365 or OGO_RS14235).
- ATP [cytosol] + Choline [extracellular space] + H2O [cytosol] => ADP [cytosol] + Choline [cytosol] + H+ [cytosol] + phosphate [cytosol]. choline transport via ABC system, encoded by OGO_RS13390 and OGO_RS13395 and OGO_RS13400 and OGO_RS13405.
- Choline [extracellular space] + H+ [extracellular space] <=> Choline [cytosol] + H+ [cytosol]. choline transport via proton symport, reversible, encoded by OGO_RS04240.
- ATP [cytosol] + Choline sulfate [extracellular space] + H2O [cytosol] => ADP [cytosol] + Choline sulfate [cytosol] + H+ [cytosol] + phosphate [cytosol]. Choline ABC transport, encoded by OGO_RS13390 and OGO_RS13405 and OGO_RS13395 and OGO_RS13400.
- CO2 [extracellular space] <=> CO2 [cytosol]. CO2 Transporter via Diffusion, no gene assigned.
- Co2+ [cytosol] <=> Co2+ [extracellular space]. cobalt transport in/out via permease (no H+), encoded by OGO_RS05280.
- ATP [cytosol] + L-Carnitine [extracellular space] + H2O [cytosol] => ADP [cytosol] + L-Carnitine [cytosol] + H+ [cytosol] + phosphate [cytosol]. L-carnitine transport via ABC system, encoded by OGO_RS13405 and OGO_RS13395 and OGO_RS13400 and OGO_RS13390.
- ATP [cytosol] + crotonobetaine [extracellular space] + H2O [cytosol] => ADP [cytosol] + crotonobetaine [cytosol] + H+ [cytosol] + phosphate [cytosol]. Crotono-betaine ABC transport, encoded by OGO_RS03925 and OGO_RS03930 and OGO_RS03930.
- D-alanine [extracellular space] + H+ [extracellular space] <=> D-alanine [cytosol] + H+ [cytosol]. D-Alanine Transport via Proton Symport, encoded by (OGO_RS12880 or OGO_RS13580) or (unknown gene and (OGO_RS13580 or OGO_RS12880)).
- ATP [cytosol] + Gemcitabine [extracellular space] + H2O [cytosol] => ADP [cytosol] + Gemcitabine [cytosol] + H+ [cytosol] + phosphate [cytosol]. Gemcitabine (2,2-difluorodeoxycytidine) Purine nucleoside ABC transporter, no gene assigned.
- 2,2-Difluorodeoxyuridine [cytosol] => 2,2-Difluorodeoxyuridine [extracellular space]. 2,2-Difluorodeoxyuridine export, no gene assigned.
- L-dopa [extracellular space] + Dopamine [cytosol] <=> L-dopa [cytosol] + Dopamine [extracellular space]. L-Dopa/Dopamine antiport, encoded by 1138888.3.1902.peg.
- L-dopa [extracellular space] + Dopamine [cytosol] + H+ [cytosol] + Sodium [extracellular space] <=> L-dopa [cytosol] + Dopamine [extracellular space] + H+ [extracellular space] + Sodium [cytosol]. L-Dopa/Dopamine antiport via Na+ and proton, encoded by 1138888.3.1901.peg.
- ATP [cytosol] + 2-deoxy-D-ribose [extracellular space] + H2O [cytosol] => ADP [cytosol] + 2-deoxy-D-ribose [cytosol] + H+ [cytosol] + phosphate [cytosol]. Deoxyribose transport via ABC system, encoded by unknown gene and OGO_RS12380 and unknown genes.
- H+ [extracellular space] + D-serine [extracellular space] <=> H+ [cytosol] + D-serine [cytosol]. d_Serine transport via proton symport, encoded by OGO_RS12880 or OGO_RS13580.
- H+ [extracellular space] + D-lactate [extracellular space] <=> H+ [cytosol] + D-lactate [cytosol]. D-Lactate Transport via Proton Symport, no gene assigned.
- Ethanol [extracellular space] + H+ [extracellular space] <=> Ethanol [cytosol] + H+ [cytosol]. ethanol reversible transport via proton symport, no gene assigned.
- ATP [cytosol] + Fe2+ [extracellular space] + H2O [cytosol] => ADP [cytosol] + Fe2+ [cytosol] + H+ [cytosol] + phosphate [cytosol]. iron (II) transport via ABC system, encoded by OGO_RS03910.
- ATP [cytosol] + Fe3+ [extracellular space] + H2O [cytosol] => ADP [cytosol] + Fe3+ [cytosol] + H+ [cytosol] + phosphate [cytosol]. iron (III) transport via ABC system (EC 3.6.3.30), no gene assigned.
- ATP [cytosol] + Ferrichrome [extracellular space] + H2O [cytosol] => ADP [cytosol] + Ferrichrome [cytosol] + H+ [cytosol] + phosphate [cytosol]. Ferrichrome transport via ABC module, encoded by OGO_RS13815 and OGO_RS13810 and OGO_RS13825.
- Formate [extracellular space] + H+ [extracellular space] <=> Formate [cytosol] + H+ [cytosol]. formate transport in via proton symport, encoded by OGO_RS13680.
- D-Fructose [extracellular space] + Phosphoenolpyruvate [cytosol] => D-Fructose 1-phosphate [cytosol] + Pyruvate [cytosol]. D-fructose transport via PEP:Pyr PTS, encoded by unknown gene and (OGO_RS14695 or OGO_RS03855 or OGO_RS08885 or OGO_RS04970 or OGO_RS14700 or OGO_RS03850 or OGO_RS03840) and (OGO_RS03845 or OGO_RS08885 or OGO_RS14690 or OGO_RS03855 or OGO_RS03850 or OGO_RS03840 or OGO_RS04965 or OGO_RS04970) and OGO_RS05755 and (OGO_RS03850 or OGO_RS14700 or OGO_RS03840 or OGO_RS08885 or OGO_RS03855 or OGO_RS04970).
- D-Fructose [extracellular space] <=> D-Fructose [cytosol]. Transport of D-Fructose via Uniport, no gene assigned.
- galactitol [extracellular space] + Phosphoenolpyruvate [cytosol] => Galactitol 1-phosphate [cytosol] + Pyruvate [cytosol]. Galactitol transport via PEP:Pyr PTS, encoded by OGO_RS06285 and OGO_RS06290 and OGO_RS05755 and unknown gene and OGO_RS06295.
- ATP [cytosol] + D-Galactose [extracellular space] + H2O [cytosol] => ADP [cytosol] + D-Galactose [cytosol] + H+ [cytosol] + phosphate [cytosol]. D-galactose transport via ABC system (EC 3.6.3.17), no gene assigned.
- D-Galactose [extracellular space] <=> D-Galactose [cytosol]. Galactose Transport (Uniport), no gene assigned.
- D-Galactose [extracellular space] + 2 H+ [extracellular space] => D-Galactose [cytosol] + 2 H+ [cytosol]. D-Galactose Transport via Proton Symport, encoded by OGO_RS04085.
- D-Glucosamine [extracellular space] + Phosphoenolpyruvate [cytosol] => D-Glucosamine 6-phosphate [cytosol] + Pyruvate [cytosol]. D-glucosamine transport via PEP:Pyr PTS, encoded by unknown gene and OGO_RS05755.
- ATP [cytosol] + gamma-butyrobetaine [extracellular space] + H2O [cytosol] => ADP [cytosol] + gamma-butyrobetaine [cytosol] + H+ [cytosol] + phosphate [cytosol]. gbbtn[c] ABC transport, encoded by OGO_RS03930 and OGO_RS03925 and OGO_RS03930.
- ATP [cytosol] + D-glucose [extracellular space] + H2O [cytosol] => ADP [cytosol] + D-glucose [cytosol] + H+ [cytosol] + phosphate [cytosol]. D-glucose transport via ABC system (EC 3.6.3.17), encoded by ((OGO_RS15765 or OGO_RS16110) and (OGO_RS16115 or OGO_RS15775) and (OGO_RS15770 or OGO_RS16105)) or OGO_RS04440.
- D-glucose [extracellular space] + Phosphoenolpyruvate [cytosol] => D-Glucose 6-phosphate [cytosol] + Pyruvate [cytosol]. D-glucose transport via PEP:Pyr PTS, encoded by unknown genes and OGO_RS05755 and unknown genes or ((OGO_RS12535 or OGO_RS06080 or OGO_RS16395) and (OGO_RS12535 or OGO_RS06080 or OGO_RS16395)).
- ATP [cytosol] + L-glutamine [extracellular space] + H2O [cytosol] => ADP [cytosol] + L-glutamine [cytosol] + H+ [cytosol] + phosphate [cytosol]. L-glutamine transport via ABC system (EC 3.6.3.21), encoded by unknown gene and OGO_RS09030 and OGO_RS07380.
- 4-Aminobutanoate [cytosol] + L-glutamate [extracellular space] <=> 4-Aminobutanoate [extracellular space] + L-glutamate [cytosol]. 4-aminobutyrate/glutamate antiport, encoded by OGO_RS08245.
- ATP [cytosol] + Glycyl-L-asparagine [extracellular space] + H2O [cytosol] => ADP [cytosol] + Glycyl-L-asparagine [cytosol] + H+ [cytosol] + phosphate [cytosol]. Glycyl-L-asparagine transport via ABC system, encoded by (OGO_RS14215 or OGO_RS13880 or OGO_RS04390) or (OGO_RS13870 or OGO_RS04380 or OGO_RS14225) or (OGO_RS14220 or OGO_RS13885 or OGO_RS04385) or (OGO_RS14235 or OGO_RS04365 or OGO_RS13865).
- ATP [cytosol] + Glycyl-L-aspartate [extracellular space] + H2O [cytosol] => ADP [cytosol] + Glycyl-L-aspartate [cytosol] + H+ [cytosol] + phosphate [cytosol]. Glycyl-L-aspartate transport via ABC system, encoded by (OGO_RS04390 or OGO_RS13880 or OGO_RS14215) or (OGO_RS04380 or OGO_RS13870 or OGO_RS14225) or (OGO_RS14220 or OGO_RS04385 or OGO_RS13885) or (OGO_RS14235 or OGO_RS04365 or OGO_RS13865).
- ATP [cytosol] + glycine betaine [extracellular space] + H2O [cytosol] => ADP [cytosol] + glycine betaine [cytosol] + H+ [cytosol] + phosphate [cytosol]. Glycine betaine transport via ABC system, encoded by (OGO_RS03925 and OGO_RS03930 and OGO_RS03930) or OGO_RS06805 or OGO_RS06800 or OGO_RS03925.
- ATP [cytosol] + Gly-Cys [extracellular space] + H2O [cytosol] => ADP [cytosol] + Gly-Cys [cytosol] + H+ [cytosol] + phosphate [cytosol]. Gly-Cys ABC transporter, encoded by (OGO_RS13880 or OGO_RS14215 or OGO_RS04390) or (OGO_RS14225 or OGO_RS13870 or OGO_RS04380) or (OGO_RS13885 or OGO_RS14220 or OGO_RS04385) or (OGO_RS04365 or OGO_RS13865 or OGO_RS14235).
- Glycerol [cytosol] <=> Glycerol [extracellular space]. Glycerol Transport via Channel, encoded by OGO_RS13725 or OGO_RS12710.
- ATP [cytosol] + Glycyl-L-glutamine [extracellular space] + H2O [cytosol] => ADP [cytosol] + Glycyl-L-glutamine [cytosol] + H+ [cytosol] + phosphate [cytosol]. Glycyl-L-glutamine transport via ABC system, encoded by (OGO_RS04390 or OGO_RS13880 or OGO_RS14215) or (OGO_RS13870 or OGO_RS04380 or OGO_RS14225) or (OGO_RS14220 or OGO_RS13885 or OGO_RS04385) or (OGO_RS04365 or OGO_RS13865 or OGO_RS14235).
- ATP [cytosol] + Glycyl-L-glutamate [extracellular space] + H2O [cytosol] => ADP [cytosol] + Glycyl-L-glutamate [cytosol] + H+ [cytosol] + phosphate [cytosol]. Glycyl-L-glutamate transport via ABC system, encoded by (OGO_RS13880 or OGO_RS14215 or OGO_RS04390) or (OGO_RS14225 or OGO_RS04380 or OGO_RS13870) or (OGO_RS04385 or OGO_RS14220 or OGO_RS13885) or (OGO_RS04365 or OGO_RS13865 or OGO_RS14235).
- Glycylleucine [extracellular space] + H+ [extracellular space] => Glycylleucine [cytosol] + H+ [cytosol]. Transport of Glycylleucine by the Apical Pept1 Amino Acid Transporters, encoded by (OGO_RS04390 or OGO_RS13880 or OGO_RS14215) or (OGO_RS13870 or OGO_RS04380 or OGO_RS14225) or (OGO_RS04385 or OGO_RS14220 or OGO_RS13885) or (OGO_RS14235 or OGO_RS13865 or OGO_RS04365).
- ATP [cytosol] + Glycyl-L-methionine [extracellular space] + H2O [cytosol] => ADP [cytosol] + Glycyl-L-methionine [cytosol] + H+ [cytosol] + phosphate [cytosol]. Glycyl-L-methionine transport via ABC system, encoded by (OGO_RS04390 or OGO_RS14215 or OGO_RS13880) or (OGO_RS04380 or OGO_RS13870 or OGO_RS14225) or (OGO_RS04385 or OGO_RS14220 or OGO_RS13885) or (OGO_RS13865 or OGO_RS04365 or OGO_RS14235).
- ATP [cytosol] + Glycylphenylalanine [extracellular space] + H2O [cytosol] => ADP [cytosol] + Glycylphenylalanine [cytosol] + H+ [cytosol] + phosphate [cytosol]. Glycyl-L-phenylalanine transport via ABC system, encoded by (OGO_RS04390 or OGO_RS13880 or OGO_RS14215) or (OGO_RS04380 or OGO_RS13870 or OGO_RS14225) or (OGO_RS14220 or OGO_RS04385 or OGO_RS13885) or (OGO_RS13865 or OGO_RS04365 or OGO_RS14235).
- ATP [cytosol] + Glycylproline [extracellular space] + H2O [cytosol] => ADP [cytosol] + Glycylproline [cytosol] + H+ [cytosol] + phosphate [cytosol]. Glycyl-L-proline transport via ABC system, encoded by (OGO_RS04390 or OGO_RS13880 or OGO_RS14215) or (OGO_RS04380 or OGO_RS13870 or OGO_RS14225) or (OGO_RS13885 or OGO_RS14220 or OGO_RS04385) or (OGO_RS14235 or OGO_RS04365 or OGO_RS13865).
- ATP [cytosol] + Glycyl-L-tyrosine [extracellular space] + H2O [cytosol] => ADP [cytosol] + Glycyl-L-tyrosine [cytosol] + H+ [cytosol] + phosphate [cytosol]. Glycyl-L-tyrosine transport via ABC system, encoded by (OGO_RS04390 or OGO_RS14215 or OGO_RS13880) or (OGO_RS14225 or OGO_RS13870 or OGO_RS04380) or (OGO_RS13885 or OGO_RS14220 or OGO_RS04385) or (OGO_RS14235 or OGO_RS13865 or OGO_RS04365).
- Glycine [extracellular space] + H+ [extracellular space] <=> Glycine [cytosol] + H+ [cytosol]. Glycine Reversible Transport via Proton Symport, encoded by 1138888.3.1655_7.peg or 1138888.3.1965_7.peg or 1138888.3.2112_7.peg.
- H2O [extracellular space] <=> H2O [cytosol]. H2O Transport via Diffusion, no gene assigned.
- ATP [cytosol] + H2O [cytosol] + Protoheme [extracellular space] => ADP [cytosol] + H+ [cytosol] + Protoheme [cytosol] + phosphate [cytosol]. Heme transport via ABC system (EC 3.6.3.41), no gene assigned.
- ATP [cytosol] + H2O [cytosol] + Hg2+ [cytosol] => ADP [cytosol] + H+ [cytosol] + Hg2+ [extracellular space] + phosphate [cytosol]. Mercury (Hg+2) ABC transporter, encoded by OGO_RS10095 or OGO_RS10120 or OGO_RS10090 or OGO_RS07200 or OGO_RS05895.
- L-histidine [cytosol] <=> L-histidine [extracellular space]. Transport of L-Histidine by Y+ Transporter, encoded by 1138888.3.1811_16.peg.
- 4-Amino-5-hydroxymethyl-2-methylpyrimidine [extracellular space] + ATP [cytosol] + H2O [cytosol] => 4-Amino-5-hydroxymethyl-2-methylpyrimidine [cytosol] + ADP [cytosol] + H+ [cytosol] + phosphate [cytosol]. Hydroxymethylpyrimidine transport via ABC, encoded by 1138888.3.928.peg.
- Hypoxanthine [extracellular space] <=> Hypoxanthine [cytosol]. Hypoxanthine Transport, encoded by OGO_RS05925 or OGO_RS12755.
- H+ [extracellular space] + L-isoleucine [extracellular space] <=> H+ [cytosol] + L-isoleucine [cytosol]. L-isoleucine reversible transport via proton symport, encoded by OGO_RS13595 or OGO_RS10375.
- L-isoleucine [extracellular space] + Sodium [extracellular space] => L-isoleucine [cytosol] + Sodium [cytosol]. Transport of L-Isoleucine  via Sodium Symport, encoded by 1138888.3.2115_27.peg.
- H+ [extracellular space] + Lactulose [extracellular space] <=> H+ [cytosol] + Lactulose [cytosol]. Lactulose transport via proton symport, no gene assigned.
- Lactose [extracellular space] + Phosphoenolpyruvate [cytosol] => Lactose 6-phosphate [cytosol] + Pyruvate [cytosol]. Lactose transport via PEP:Pyr PTS (EC 2.8.3.1), encoded by OGO_RS13775 or OGO_RS13780 or OGO_RS13775.
- ATP [cytosol] + H2O [cytosol] + Lactose [extracellular space] => ADP [cytosol] + H+ [cytosol] + Lactose [cytosol] + phosphate [cytosol]. lactose transport via ABC system (import), encoded by OGO_RS12015 and unknown genes.
- H+ [extracellular space] + Lactose [extracellular space] <=> H+ [cytosol] + Lactose [cytosol]. Lactose transport via proton symport, encoded by OGO_RS04075.
- H+ [extracellular space] + L-leucine [extracellular space] <=> H+ [cytosol] + L-leucine [cytosol]. L-leucine reversible transport via proton symport, encoded by OGO_RS13595 or OGO_RS10375.
- L-leucine [extracellular space] + Sodium [extracellular space] => L-leucine [cytosol] + Sodium [cytosol]. Transport of L-Leucine via Sodium Symport, encoded by 1138888.3.2115_27.peg.
- H+ [extracellular space] + L-lysine [extracellular space] <=> H+ [cytosol] + L-lysine [cytosol]. L-lysine reversible transport via proton symport, encoded by 1138888.3.2110_27.peg or 1138888.3.2111_28.peg.
- H+ [extracellular space] + L-lactate [extracellular space] <=> H+ [cytosol] + L-lactate [cytosol]. L-Lactate Reversible Transport via Proton Symport, no gene assigned.
- ATP [cytosol] + H2O [cytosol] + Maltohexaose [extracellular space] => ADP [cytosol] + H+ [cytosol] + Maltohexaose [cytosol] + phosphate [cytosol]. maltohexaose transport via ABC system, encoded by (OGO_RS16890 or OGO_RS08105) or OGO_RS08100 or OGO_RS08110.
- ATP [cytosol] + H2O [cytosol] + maltotriose [extracellular space] => ADP [cytosol] + H+ [cytosol] + maltotriose [cytosol] + phosphate [cytosol]. Maltotriose transport via ABC system (EC 3.6.3), encoded by OGO_RS08100 and unknown gene and (OGO_RS16890 or OGO_RS08105) and OGO_RS08110.
- ATP [cytosol] + H2O [cytosol] + Maltose [extracellular space] => ADP [cytosol] + H+ [cytosol] + Maltose [cytosol] + phosphate [cytosol]. maltose transport via ABC system (EC 3.6.3.19), encoded by ((OGO_RS15775 or OGO_RS16115) and (OGO_RS15765 or OGO_RS16110) and (OGO_RS15770 or OGO_RS16105)) or OGO_RS04440 or (OGO_RS12015 and unknown genes or (OGO_RS08110 and (OGO_RS16890 or OGO_RS08105) and OGO_RS08100).
- Maltose [extracellular space] + Phosphoenolpyruvate [cytosol] => Maltose 6-phosphate [cytosol] + Pyruvate [cytosol]. maltose transport via PEP:Pyr PTS, encoded by OGO_RS05755 and (OGO_RS12535 or OGO_RS06080 or OGO_RS16395) and unknown gene and (OGO_RS12535 or OGO_RS06080 or OGO_RS16395).
- ATP [cytosol] + H2O [cytosol] + mannotriose (beta-1,4) [extracellular space] => ADP [cytosol] + H+ [cytosol] + mannotriose (beta-1,4) [cytosol] + phosphate [cytosol]. mannotriose transport via ABC transporter, no gene assigned.
- ATP [cytosol] + H2O [cytosol] + D-Mannose [extracellular space] => ADP [cytosol] + H+ [cytosol] + D-Mannose [cytosol] + phosphate [cytosol]. mannose transport via ABC transporter, no gene assigned.
- D-Mannose [extracellular space] + Phosphoenolpyruvate [cytosol] => D-Mannose 6-phosphate [cytosol] + Pyruvate [cytosol]. D-mannose transport via PEP:Pyr PTS, encoded by (OGO_RS05210 or OGO_RS04500 or OGO_RS16295 or OGO_RS07760) or (unknown gene and (OGO_RS07745 or OGO_RS05200 or OGO_RS04485) and (OGO_RS16300 or OGO_RS05205 or OGO_RS07755) and (OGO_RS04490 or OGO_RS05200 or OGO_RS05195 or OGO_RS16600 or OGO_RS07750) and OGO_RS05755).
- ATP [cytosol] + H2O [cytosol] + L-methionyl-L-alanine [extracellular space] => ADP [cytosol] + H+ [cytosol] + L-methionyl-L-alanine [cytosol] + phosphate [cytosol]. L-methionyl-L-alanine transport via ABC system, encoded by (OGO_RS04390 or OGO_RS13880 or OGO_RS14215) or (OGO_RS13870 or OGO_RS04380 or OGO_RS14225) or (OGO_RS14220 or OGO_RS04385 or OGO_RS13885) or (OGO_RS14235 or OGO_RS13865 or OGO_RS04365).
- ATP [cytosol] + H2O [cytosol] + D-Methionine [extracellular space] => ADP [cytosol] + H+ [cytosol] + D-Methionine [cytosol] + phosphate [cytosol]. D-methionine transport via ABC system, encoded by unknown gene and (OGO_RS11785 or OGO_RS11415) and (OGO_RS11790 or OGO_RS11420).
- ATP [cytosol] + H2O [cytosol] + L-Methionine Sulfoxide [extracellular space] => ADP [cytosol] + H+ [cytosol] + L-Methionine Sulfoxide [cytosol] + phosphate [cytosol]. L-methionine S-oxide transport via ABC system, encoded by (OGO_RS11785 or OGO_RS11415) and (OGO_RS11790 or OGO_RS11420) and unknown gene.
- ATP [cytosol] + H2O [cytosol] + L-methionine-R-sulfoxide [extracellular space] => ADP [cytosol] + H+ [cytosol] + L-methionine-R-sulfoxide [cytosol] + phosphate [cytosol]. L-methionine R-oxide transport via ABC system, encoded by unknown gene and (OGO_RS11420 or OGO_RS11790) and (OGO_RS11785 or OGO_RS11415).
- ATP [cytosol] + H2O [cytosol] + L-methionine [extracellular space] => ADP [cytosol] + H+ [cytosol] + L-methionine [cytosol] + phosphate [cytosol]. L-methionine transport via ABC system, encoded by 1138888.3.1659_25.peg or 1138888.3.1660_24.peg or 1138888.3.1661_23.peg or 1138888.3.1738_25.peg or 1138888.3.1739_24.peg or 1138888.3.1740_23.peg or 1138888.3.2316_23.peg or 1138888.3.564_28.peg or 1138888.3.565_27.peg or 1138888.3.566_26.peg.
- Menaquinone 8 [cytosol] <=> Menaquinone 8 [extracellular space]. Menaquinone Secretion/ Uptake (Menaquinone 8), no gene assigned.
- D-Mannitol [extracellular space] + Phosphoenolpyruvate [cytosol] => D-Mannitol 1-phosphate [cytosol] + Pyruvate [cytosol]. mannitol transport via PEP:Pyr PTS, encoded by unknown gene and (OGO_RS04180 or OGO_RS04205) and (OGO_RS04190 or OGO_RS04210 or OGO_RS12815 or OGO_RS13005) and OGO_RS05755 and (OGO_RS04205 or OGO_RS04180).
- ATP [cytosol] + H2O [cytosol] + Mn2+ [extracellular space] => ADP [cytosol] + H+ [cytosol] + Mn2+ [cytosol] + phosphate [cytosol]. manganese transport via ABC system (EC 3.6.3.35), encoded by OGO_RS12125 and OGO_RS12120 and OGO_RS12130 and unknown gene.
- H+ [extracellular space] + Mn2+ [extracellular space] => H+ [cytosol] + Mn2+ [cytosol]. manganese transport in via proton symport, encoded by OGO_RS10455.
- Menaquinone 7 [cytosol] => Menaquinone 7 [extracellular space]. Menaquinone 7 secretion, no gene assigned.
- ATP [cytosol] + H2O [cytosol] + Nicotinate [extracellular space] => ADP [cytosol] + H+ [cytosol] + Nicotinate [cytosol] + phosphate [cytosol]. Nicotinic acid transport in via ABC transporter, encoded by 1138888.3.212.peg.
- H+ [extracellular space] + Sodium [cytosol] <=> H+ [cytosol] + Sodium [extracellular space]. Sodium Proton Antiporter (H:Na Is 1:1), encoded by (OGO_RS06605 or OGO_RS08190) or ((OGO_RS08190 or OGO_RS06605) and unknown gene).
- Ammonium [extracellular space] <=> Ammonium [cytosol]. Transport of Ammonium ion (EC 3.2.1.18), no gene assigned.
- O2 [extracellular space] => O2 [cytosol]. O2 transport in via diffusion, no gene assigned.
- ATP [cytosol] + H2O [cytosol] + Lead [cytosol] => ADP [cytosol] + H+ [cytosol] + Lead [extracellular space] + phosphate [cytosol]. Lead (Pb+2) ABC transporter, encoded by OGO_RS10090 or OGO_RS10095 or OGO_RS10120 or OGO_RS05895 or OGO_RS07200.
- ATP [cytosol] + H2O [cytosol] + phosphate [extracellular space] => ADP [cytosol] + H+ [cytosol] + 2 phosphate [cytosol]. phosphate transport via ABC system (EC 3.6.3.27), encoded by (OGO_RS10045 or OGO_RS10585) and OGO_RS10580 and OGO_RS10575 and (OGO_RS10570 or OGO_RS10565).
- ATP [cytosol] + H2O [cytosol] + (R)-Pantothenate [extracellular space] => ADP [cytosol] + H+ [cytosol] + phosphate [cytosol] + (R)-Pantothenate [cytosol]. Pantothenate transport via ECF transporter, encoded by 1138888.3.1609.peg or 1138888.3.861.peg.
- ATP [cytosol] + H2O [cytosol] + L-proline [extracellular space] => ADP [cytosol] + H+ [cytosol] + phosphate [cytosol] + L-proline [cytosol]. L-proline transport via ABC system, encoded by OGO_RS06805 or OGO_RS06800.
- ATP [cytosol] + H2O [cytosol] + Putrescine [extracellular space] => ADP [cytosol] + H+ [cytosol] + phosphate [cytosol] + Putrescine [cytosol]. Putrescine-ABC transport (EC 3.6.3.31), encoded by OGO_RS11160 and OGO_RS11150 and unknown gene and OGO_RS11155 and unknown genes and OGO_RS11165.
- ATP [cytosol] + H2O [cytosol] + Ubiquinone-8 [extracellular space] => ADP [cytosol] + H+ [cytosol] + phosphate [cytosol] + Ubiquinone-8 [cytosol]. Ubiquinone-8 uptake via ABC transporter, no gene assigned.
- H+ [extracellular space] + Riboflavin [extracellular space] <=> H+ [cytosol] + Riboflavin [cytosol]. riboflavin transport in via proton symport reversible, encoded by OGO_RS06505.
- ATP [cytosol] + H2O [cytosol] + Riboflavin [extracellular space] => ADP [cytosol] + H+ [cytosol] + phosphate [cytosol] + Riboflavin [cytosol]. Riboflavin Transport (ATP Dependent), encoded by 1138888.3.622.peg.
- Phosphoenolpyruvate [cytosol] + Salicin [extracellular space] => Pyruvate [cytosol] + Salicin 6-phosphate [cytosol]. salicin transport via PEP:Pyr PTS, encoded by OGO_RS05755 and (OGO_RS11585 or OGO_RS13215) and (OGO_RS11585 or OGO_RS13215) and (OGO_RS11585 or OGO_RS13215) and unknown gene.
- Phosphoenolpyruvate [cytosol] + D-glucitol [extracellular space] => Pyruvate [cytosol] + D-Sorbitol 6-phosphate [cytosol]. D sorbitol transport via PEPPyr PTS, encoded by unknown gene and OGO_RS04130 and unknown gene and OGO_RS05755 and unknown gene.
- H+ [extracellular space] + L-serine [extracellular space] <=> H+ [cytosol] + L-serine [cytosol]. L-serine reversible transport via proton symport, encoded by OGO_RS13580 or OGO_RS12880.
- ATP [cytosol] + H2O [cytosol] + Siroheme [extracellular space] => ADP [cytosol] + H+ [cytosol] + phosphate [cytosol] + Siroheme [cytosol]. Siroheme transport via ABC system, no gene assigned.
- H+ [extracellular space] + sulfate [extracellular space] <=> H+ [cytosol] + sulfate [cytosol]. sulfate transport in via proton symport, encoded by OGO_RS05165.
- ATP [cytosol] + H2O [cytosol] + Spermidine [extracellular space] => ADP [cytosol] + H+ [cytosol] + phosphate [cytosol] + Spermidine [cytosol]. spermidine transport via ABC system (EC 3.6.3.31), encoded by unknown gene and OGO_RS11155 and OGO_RS11150 and OGO_RS11160 and unknown gene and OGO_RS11165 and unknown gene.
- ATP [cytosol] + H2O [cytosol] + Stachyose [extracellular space] => ADP [cytosol] + H+ [cytosol] + phosphate [cytosol] + Stachyose [cytosol]. stachyose transport via ABC system (import), no gene assigned.
- H+ [extracellular space] + Succinate [extracellular space] <=> H+ [cytosol] + Succinate [cytosol]. succinate transport via proton symport, no gene assigned.
- Phosphoenolpyruvate [cytosol] + Sucrose [extracellular space] => Pyruvate [cytosol] + Sucrose 6-phosphate [cytosol]. sucrose transport via PEP:Pyr PTS (EC 2.7.1.69), encoded by unknown gene and (OGO_RS11355 or OGO_RS13055) and OGO_RS05755 and (OGO_RS13055 or OGO_RS11355).
- ATP [cytosol] + H2O [cytosol] + Thiamin [extracellular space] => ADP [cytosol] + H+ [cytosol] + phosphate [cytosol] + Thiamin [cytosol]. thiamine transport via ABC system, encoded by 1138888.3.687_24.peg or 1138888.3.688_23.peg or 1138888.3.689_25.peg.
- H+ [extracellular space] + L-threonine [extracellular space] <=> H+ [cytosol] + L-threonine [cytosol]. L-threonine reversible transport via proton symport, no gene assigned.
- Phosphoenolpyruvate [cytosol] + Trehalose [extracellular space] => Pyruvate [cytosol] + alpha,alpha-Trehalose 6-phosphate [cytosol]. trehalose transport via PEP:Pyr PTS (EC 2.7.1.69), encoded by OGO_RS13640 and unknown gene and OGO_RS13640 and OGO_RS05755.
- H+ [extracellular space] + L-tryptophan [extracellular space] <=> H+ [cytosol] + L-tryptophan [cytosol]. L-tryptophan reversible transport via proton symport, no gene assigned.
- H+ [extracellular space] + Tyramine [extracellular space] <=> H+ [cytosol] + Tyramine [cytosol]. Tyramine transport in via proton symport reversible, no gene assigned.
- H+ [extracellular space] + L-tyrosine [extracellular space] <=> H+ [cytosol] + L-tyrosine [cytosol]. L-tyrosine reversible transport via proton symport, encoded by 1138888.3.1902.peg.
- H+ [extracellular space] + uracil [extracellular space] => H+ [cytosol] + uracil [cytosol]. uracil transport in via proton symport, encoded by OGO_RS07700.
- H+ [extracellular space] + L-valine [extracellular space] <=> H+ [cytosol] + L-valine [cytosol]. L-valine reversible transport via proton symport, encoded by OGO_RS10375 or OGO_RS13595.
- Sodium [extracellular space] + L-valine [extracellular space] => Sodium [cytosol] + L-valine [cytosol]. L-Valine Transport in via Sodium Symport, encoded by 1138888.3.2115_27.peg.
- H+ [extracellular space] + Xanthine [extracellular space] => H+ [cytosol] + Xanthine [cytosol]. xanthine transport in via proton symport, encoded by 1138888.3.718.peg.
- aldehydo-D-xylose [extracellular space] <=> aldehydo-D-xylose [cytosol]. D-Xylose Reversible Transport, encoded by OGO_RS04085.
- Chloride [extracellular space] <=> Chloride [cytosol]. Major Facilitator(MFS) TCDB:2.A.1.14.6, encoded by OGO_RS10195.
- 7-Aminoclonazepam [extracellular space] <=> 7-Aminoclonazepam [cytosol]. 7-Aminoclonazepam transport, reversible, hypothetical reaction, no gene assigned.
- 7-Amino Nitrozepam [extracellular space] <=> 7-Amino Nitrozepam [cytosol]. 7-Amino Nitrozepam transport, reversible, hypothetical reaction, no gene assigned.
- Chloramphenicol [extracellular space] <=> Chloramphenicol [cytosol]. Chloramphenicol transport, reversible, hypothetical reaction, no gene assigned.
- Clonazepam [extracellular space] <=> Clonazepam [cytosol]. Clonazepam transport, reversible, hypothetical reaction, no gene assigned.
- 1,4-Dihydroxy-2-naphthoate [extracellular space] <=> 1,4-Dihydroxy-2-naphthoate [cytosol]. Transport of 1,4-Dihydroxy-2-naphthoate, hypothetical reaction, no gene assigned.
- Nitrosochloramphenicol [extracellular space] <=> Nitrosochloramphenicol [cytosol]. Nitrosochloramphenicol transport, reversible, hypothetical reaction, no gene assigned.
- Nitrazepam, Benzalin, Neozepam [extracellular space] <=> Nitrazepam, Benzalin, Neozepam [cytosol]. Nitrazepam transport, reversible, hypothetical reaction, no gene assigned.
- ATP [cytosol] + Cu2+ [extracellular space] + H2O [cytosol] => ADP [cytosol] + Cu2+ [cytosol] + H+ [cytosol] + phosphate [cytosol]. Copper transport via ABC system (EC 3.6.3.4), encoded by OGO_RS10095 or OGO_RS10120 or OGO_RS16340 or OGO_RS10090 or OGO_RS07200 or OGO_RS05895.
- ATP [cytosol] + Cu2+ [cytosol] + H2O [cytosol] => ADP [cytosol] + Cu2+ [extracellular space] + H+ [cytosol] + phosphate [cytosol]. Copper export via ATPase (EC 3.6.3, 3.6.3.4), encoded by OGO_RS07200 or OGO_RS05895 or OGO_RS10120 or OGO_RS10095 or OGO_RS16340 or OGO_RS10090.
- ATP [cytosol] + Folate [cytosol] + H2O [cytosol] => ADP [cytosol] + Folate [extracellular space] + H+ [cytosol] + phosphate [cytosol]. Folate Transport by ABCa11, encoded by 1138888.3.215_25.peg or 1138888.3.2186_26.peg or 1138888.3.2187_27.peg or 1138888.3.2188_27.peg or 1138888.3.655_25.peg.
- Folate [extracellular space] + H+ [extracellular space] <=> Folate [cytosol] + H+ [cytosol]. Folate Transport via Proton Symport, no gene assigned.
- ATP [cytosol] + H2O [cytosol] + magnesium [extracellular space] => ADP [cytosol] + H+ [cytosol] + magnesium [cytosol] + phosphate [cytosol]. magnesium transport via ABC system (EC 3.6.3.2), no gene assigned.
- magnesium [cytosol] <=> magnesium [extracellular space]. magnesium transport in/out via permease (no H+), encoded by OGO_RS05280.
- ATP [cytosol] + H2O [cytosol] + D-ribose [cytosol] => ADP [cytosol] + H+ [cytosol] + phosphate [cytosol] + D-ribose [extracellular space]. D-ribose transport out via ABC system, encoded by unknown gene and OGO_RS12380 and unknown genes.
- ATP [cytosol] + H2O [cytosol] + D-ribose [extracellular space] => ADP [cytosol] + H+ [cytosol] + phosphate [cytosol] + D-ribose [cytosol]. D-ribose transport via ABC system (EC 3.6.3.17), encoded by unknown gene and OGO_RS12380 and unknown genes.

Subsystem: Transport, extracellular